Coenzyme M Biosynthesis in an organism or community that the file does not name
Subsystem of Mb_iAF692 (ankueken/network_reduction_by_balanced_complexes), a genome-scale metabolic model of an organism or community that the file does not name. It holds 6 reactions and 2 genes.

reaction | equation | compartment | EC | gene rule | PMID
PSLS: phosphosulfolactate synthase | H + Phosphoenolpyruvate + Sulfite -> L sulfolactyl phosphate | cytosol | - | - | -
PSLP: 2 phosphosulfolactate phosphatase | H2O + L sulfolactyl phosphate -> Phosphate + L sulfolactate | cytosol | - | MBd4793 | -
SPDC: sulfopyruvate decarboxylase | 3 Sulfopyruvate + H -> 2 sulfoacetaldehyde + CO2 | cytosol | 4.1.1.79 | MBd1320 | -
SMTZS: sulfomethyl thiazolidine synthase | 2 sulfoacetaldehyde + L Cysteine -> 2 sulfomethyl thiazolidine 4 carboxylic acid + H2O | cytosol | - | - | -
SECS: sulfoethylcysteine synthase | 2 sulfomethyl thiazolidine 4 carboxylic acid + H + Nicotinamide adenine dinucleotide reduced -> Nicotinamide adenine dinucleotide + sulfoethylcysteine | cytosol | - | - | -
COMS: coenzyme M synthase | H2O + sulfoethylcysteine -> coenzyme m + Ammonium + Pyruvate | cytosol | - | - | -

Genes: MBd4793, MBd1320